Aminoacyl-tRNA biosynthesis in Clostridium acetobutylicum (strain ATCC 824 / DSM 792 / JCM 1419 / LMG 5710 / VKM B-1787)
Subsystem of Path2Models BMID000000141447, a genome-scale metabolic model of Clostridium acetobutylicum (strain ATCC 824 / DSM 792 / JCM 1419 / LMG 5710 / VKM B-1787). It holds 26 reactions and 62 genes.
The model assigns no subsystems; reactions are grouped by the KEGG pathway of their KEGG reaction, so a group may be only a fragment of its pathway. Arrows are two-way because the pipeline did not curate directions.

1. 10-Formyltetrahydrofolate:L-methionyl-tRNA N-formyltransferase (MNXR55425_i), EC 2.1.2.9
   (6S)-5,6,7,8-tetrahydrofolate + N-formylmethionyl-tRNA(fMet) <=> 10-formyltetrahydrofolate(2-) + Met-tRNA(Met)  (intracellular)
   Genes: CA_C1723

2. L-Methionine:tRNAMet ligase (AMP-forming) (MNXR48613_i), EC 6.1.1.10
   H(+) + diphosphate(3-) + AMP + Met-tRNA(Met) <=> ATP + L-methionine zwitterion + tRNA(Met)  (intracellular)
   Genes: CA_C2991 or MetaCyc_GJIH_3074_MONOMER

3. L-Cysteine:tRNA(Cys) ligase (AMP-forming) (MNXR55176_i), EC 6.1.1.16
   H(+) + ATP + L-cysteine zwitterion + tRNA(Cys) <=> diphosphate(3-) + AMP + L-cysteinyl-tRNA(Cys)  (intracellular)
   Genes: CA_C3177 or MetaCyc_GJIH_3262_MONOMER

4. L-glutamate:tRNA(Glu) ligase (AMP-forming) (MNXR48752_i), EC 6.1.1.17, 6.1.1.24
   ATP + L-glutamate + tRNA(Glu) <=> diphosphate(3-) + AMP + L-glutamyl-tRNA(Glu)  (intracellular)
   Genes: CA_C0990 or MetaCyc_GJIH_1037_MONOMER

5. Glu-tRNA(Gln):L-glutamine amido-ligase(ADP-forming) (MNXR59559_i), EC 6.3.5.7
   H2O + ATP + L-glutamine zwitterion + L-glutamyl-tRNA(Glu) <=> 2 H(+) + ADP + L-glutamate + Gln-tRNA(Gln) + phosphate  (intracellular)
   Genes: CA_C2669 or CA_C2670 or CA_C2671 or CA_C2976 or CA_C2977 or CA_C2978 or MetaCyc_GJIH_2747_MONOMER or MetaCyc_GJIH_2748_MONOMER or MetaCyc_GJIH_2749_MONOMER or MetaCyc_GJIH_3059_MONOMER or MetaCyc_GJIH_3060_MONOMER

6. L-Glutamine:tRNA(Gln) ligase (AMP-forming) (MNXR35885_i), EC 6.1.1.18
   H(+) + diphosphate(3-) + AMP + Gln-tRNA(Gln) <=> ATP + L-glutamine zwitterion + tRNA(Gln)  (intracellular)

7. Asp-tRNA(Asn):L-glutamine amido-ligase (ADP-forming) (MNXR36000_i), EC 6.3.5.6
   H2O + ATP + L-glutamine zwitterion + L-aspartyl-tRNA(Asn) <=> 2 H(+) + ADP + L-glutamate + Asn-tRNA(Asn) + phosphate  (intracellular)
   Genes: CA_C2669 or CA_C2670 or CA_C2671 or CA_C2976 or CA_C2977 or CA_C2978

8. L-Asparagine:tRNA(Asn) ligase (AMP-forming) (MNXR48605_i), EC 6.1.1.22
   H(+) + diphosphate(3-) + AMP + Asn-tRNA(Asn) <=> L-asparagine zwitterion + ATP + tRNA(Asn)  (intracellular)
   Genes: CA_C3260 or MetaCyc_GJIH_3356_MONOMER

9. L-Aspartate:tRNAAsp ligase (AMP-forming) (MNXR48604_i), EC 6.1.1.-, 6.1.1.23
   ATP + L-aspartate(1-) + tRNA(Asn) <=> diphosphate(3-) + AMP + L-aspartyl-tRNA(Asn)  (intracellular)
   Genes: CA_C2979 or CA_C3564

10. L-Aspartate:tRNA(Asp) ligase (AMP-forming) (MNXR55086_i), EC 6.1.1.12, 6.1.1.23
   ATP + L-aspartate(1-) + tRNA(Asp) <=> diphosphate(3-) + AMP + L-aspartyl-tRNA(Asn)  (intracellular)
   Genes: CA_C2269 or CA_C2979 or CA_C3564 or MetaCyc_GJIH_2318_MONOMER or MetaCyc_GJIH_3062_MONOMER or MetaCyc_GJIH_3661_MONOMER

11. L-Isoleucine:tRNA(Ile) ligase (AMP-forming) (MNXR48610_i), EC 6.1.1.5
   H(+) + diphosphate(3-) + AMP + L-isoleucyl-tRNA(Ile) <=> L-isoleucine zwitterion + ATP + tRNA(Ile)  (intracellular)
   Genes: CA_C3038 or MetaCyc_GJIH_3121_MONOMER

12. L-Histidine:tRNA(His) ligase (AMP-forming) (MNXR48609_i), EC 6.1.1.21
   H(+) + diphosphate(3-) + AMP + L-histidyl-tRNA(His) <=> L-histidine zwitterion + ATP + tRNA(His)  (intracellular)
   Genes: CA_C2740 or MetaCyc_GJIH_2818_MONOMER

13. L-Phenylalanine:tRNA(Ala) ligase (AMP-forming) (MNXR48614_i), EC 6.1.1.20
   H(+) + diphosphate(3-) + AMP + L-phenylalanyl-tRNA(Phe) <=> ATP + tRNA(Phe) + L-phenylalanine  (intracellular)
   Genes: CA_C2356 or CA_C2357 or MetaCyc_GJIH_2405_MONOMER or MetaCyc_GJIH_2406_MONOMER

14. L-Arginine:tRNA(Arg) ligase (AMP-forming) (MNXR48603_i), EC 6.1.1.19
   2 H(+) + diphosphate(3-) + AMP + Arg-tRNA(Arg) <=> ATP + L-argininium(1+) + tRNA(Arg)  (intracellular)
   Genes: CA_C1041 or MetaCyc_GJIH_1088_MONOMER

15. glycine:tRNA(Gly) ligase (AMP-forming) (MNXR48608_i), EC 6.1.1.14
   H(+) + diphosphate(3-) + AMP + glycyl-tRNA(Gly) <=> glycine + ATP + tRNA(Gly)  (intracellular)
   Genes: CA_C3195 or MetaCyc_GJIH_3286_MONOMER

16. L-Serine:tRNA(Ser) ligase (AMP-forming) (MNXR48615_i), EC 6.1.1.11
   H(+) + diphosphate(3-) + AMP + L-seryl-tRNA(Ser) <=> ATP + L-serine + tRNA(Ser)  (intracellular)
   Genes: CA_C0017 or CA_C0021 or MetaCyc_GJIH_22_MONOMER or MetaCyc_GJIH_26_MONOMER

17. L-serine:tRNASec ligase (AMP-forming) (MNXR60695_i), EC 6.1.1.11
   H(+) + ATP + L-serine + tRNA(Sec) <=> diphosphate(3-) + AMP + L-seryl-tRNA(Sec)  (intracellular)
   Genes: CA_C0017 or CA_C0021 or MetaCyc_GJIH_22_MONOMER or MetaCyc_GJIH_26_MONOMER

18. L-Valine:tRNAVal ligase (AMP-forming) (MNXR50045_i), EC 6.1.1.9
   H(+) + diphosphate(3-) + AMP + L-valyl-tRNA(Val) <=> L-valine zwitterion + ATP + tRNA(Val)  (intracellular)
   Genes: CA_C2399 or MetaCyc_GJIH_2453_MONOMER

19. L-Alanine:tRNA(Ala) ligase (AMP-forming) (MNXR39686_i), EC 6.1.1.7
   H(+) + diphosphate(3-) + AMP + Ala-tRNA(Ala) <=> ATP + L-alanine zwitterion + tRNA(Ala)  (intracellular)
   Genes: CA_C1678 or MetaCyc_GJIH_949_MONOMER or MetaCyc_GJIH_1727_MONOMER

20. L-Lysine:tRNALys ligase (AMP-forming) (MNXR55679_i), EC 6.1.1.6
   H(+) + ATP + L-lysinium(1+) + MNXM95609 <=> diphosphate(3-) + AMP + L-lysyl-tRNA(Lys)  (intracellular)
   Genes: CA_C3197 or MetaCyc_GJIH_3289_MONOMER

21. L-Leucine:tRNA(Leu) ligase (AMP-forming) (MNXR48611_i), EC 6.1.1.4
   H(+) + diphosphate(3-) + AMP + Leu-tRNA(Leu) <=> L-leucine zwitterion + ATP + tRNA(Leu)  (intracellular)
   Genes: CA_C0646 or MetaCyc_GJIH_687_MONOMER

22. L-Threonine:tRNA(Thr) ligase (AMP-forming) (MNXR48616_i), EC 6.1.1.3
   H(+) + diphosphate(3-) + AMP + L-threonyl-tRNA(Thr) <=> L-threonine zwitterion + ATP + tRNA(Thr)  (intracellular)
   Genes: CA_C2362 or MetaCyc_GJIH_714_MONOMER or MetaCyc_GJIH_2411_MONOMER

23. L-Tryptophan -tRNA(Trp) ligase (AMP-forming) (MNXR48617_i), EC 6.1.1.2
   H(+) + diphosphate(3-) + AMP + L-tryptophyl-tRNA(Trp) <=> ATP + tRNA(Trp) + L-tryptophan zwitterion  (intracellular)
   Genes: CA_C0626 or MetaCyc_GJIH_667_MONOMER

24. L-Tyrosine:tRNA(Tyr) ligase (AMP-forming) (MNXR39679_i), EC 6.1.1.1
   H(+) + diphosphate(3-) + AMP + L-tyrosyl-tRNA(Tyr) <=> ATP + L-tyrosine zwitterion + tRNA(Tyr)  (intracellular)
   Genes: CA_C0637 or CA_C0780 or MetaCyc_GJIH_678_MONOMER or MetaCyc_GJIH_823_MONOMER

25. L-proline:tRNA(Pro) ligase (AMP-forming) (MNXR39691_i), EC 6.1.1.15
   H(+) + diphosphate(3-) + AMP + L-prolyl-tRNA(Pro) <=> L-proline + ATP + tRNA(Pro)  (intracellular)
   Genes: CA_C3178 or MetaCyc_GJIH_3263_MONOMER

26. L-Glutamate:tRNA(Gln) ligase (AMP-forming) (MNXR59509_i), EC 6.1.1.24
   H(+) + ATP + tRNA(Gln) + L-glutamate <=> diphosphate(3-) + AMP + L-glutamyl-tRNA(Glu)  (intracellular)
   Genes: MetaCyc_GJIH_1037_MONOMER

Genes: CA_C1723, CA_C0990, MetaCyc_GJIH_1037_MONOMER, CA_C3038, MetaCyc_GJIH_3121_MONOMER, CA_C3260, MetaCyc_GJIH_3356_MONOMER, CA_C2740, MetaCyc_GJIH_2818_MONOMER, CA_C2356, CA_C2357, MetaCyc_GJIH_2405_MONOMER, MetaCyc_GJIH_2406_MONOMER, CA_C1041, MetaCyc_GJIH_1088_MONOMER, CA_C3177, MetaCyc_GJIH_3262_MONOMER, CA_C3195, MetaCyc_GJIH_3286_MONOMER, CA_C2269, CA_C2979, CA_C3564, MetaCyc_GJIH_2318_MONOMER, MetaCyc_GJIH_3062_MONOMER, MetaCyc_GJIH_3661_MONOMER, CA_C0017, CA_C0021, MetaCyc_GJIH_22_MONOMER, MetaCyc_GJIH_26_MONOMER, CA_C2991, MetaCyc_GJIH_3074_MONOMER, CA_C2399, MetaCyc_GJIH_2453_MONOMER, CA_C1678, MetaCyc_GJIH_949_MONOMER, MetaCyc_GJIH_1727_MONOMER, CA_C3197, MetaCyc_GJIH_3289_MONOMER, CA_C0646, MetaCyc_GJIH_687_MONOMER, CA_C2362, MetaCyc_GJIH_714_MONOMER, MetaCyc_GJIH_2411_MONOMER, CA_C0626, MetaCyc_GJIH_667_MONOMER, CA_C0637, CA_C0780, MetaCyc_GJIH_678_MONOMER, MetaCyc_GJIH_823_MONOMER, CA_C3178, MetaCyc_GJIH_3263_MONOMER, CA_C2669, CA_C2670, CA_C2671, CA_C2976, CA_C2977, CA_C2978, MetaCyc_GJIH_2747_MONOMER, MetaCyc_GJIH_2748_MONOMER, MetaCyc_GJIH_2749_MONOMER, MetaCyc_GJIH_3059_MONOMER, MetaCyc_GJIH_3060_MONOMER